L-tryptophan degradation V (side chain pathway) in an organism or community that the file does not name
Subsystem of GCA_000165735.1 (dienerlab/2026_strain_course), a genome-scale metabolic model of an organism or community that the file does not name. It holds 30 reactions and 2 genes.

1. Acetaldehyde:NAD+ oxidoreductase, EC 1.2.1.3
   H2O + NAD + Acetaldehyde => 2 H+ + NADH + Acetate  (cytosol)
   Genes: GL538212_1_34
   KEGG R00710; MetaNetX MNXR95749

2. Acetaldehyde:NADP+ oxidoreductase, EC 1.2.1.4
   H2O + NADP + Acetaldehyde => 2 H+ + NADPH + Acetate  (cytosol)
   Genes: GL538212_1_34
   KEGG R00711; MetaNetX MNXR95750

3. 3-aminopropanal:NAD+ oxidoreductase, EC 1.2.1.3
   2 H+ + NADH + beta-Alanine <=> H2O + NAD + 3-Aminopropanal  (cytosol)
   Genes: GL538212_1_34
   KEGG R00904; MetaNetX MNXR95748

4. Glycerol:NAD+ oxidoreductase, EC 1.1.1.21
   NAD + Glycerol <=> H+ + NADH + D-Glyceraldehyde  (cytosol)
   Genes: GL538209_1_27
   KEGG R01036; MetaNetX MNXR95709

5. Phenylacetaldehyde:NAD+ oxidoreductase, EC 1.2.1.39
   H2O + NAD + alpha-Tolualdehyde <=> H+ + NADH + PACT  (cytosol)
   Genes: GL538212_1_34
   KEGG R02536; MetaNetX MNXR95743

6. Aldehyde:NADP+ oxidoreductase, EC 1.2.1.5
   H2O + NADP + alpha-Tolualdehyde <=> H+ + NADPH + PACT  (cytosol)
   Genes: GL538212_1_34
   KEGG R02537; MetaNetX MNXR95742

7. 4-Hydroxyphenylacetaldehyde:NAD+ oxidoreductase, EC 1.2.1.29
   H2O + NAD + 4-Hydroxyphenylacetaldehyde <=> 2 H+ + NADH + 4-Hydroxyphenylacetate  (cytosol)
   MetaNetX MNXR95004

8. 4-Hydroxyphenylacetaldehyde:NADP+ oxidoreductase, EC 1.2.1.5
   H2O + NADP + 4-Hydroxyphenylacetaldehyde <=> 2 H+ + NADPH + 4-Hydroxyphenylacetate  (cytosol)
   Genes: GL538212_1_34
   MetaNetX MNXR95016

9. 3,4-Dihydroxyphenylacetaldehyde:NAD+ oxidoreductase, EC 1.2.1.3
   H2O + NAD + Protocatechuatealdehyde <=> 2 H+ + NADH + Homoprotocatechuate  (cytosol)
   Genes: GL538212_1_34
   KEGG R03300; MetaNetX MNXR94831

10. 3,4-Dihydroxyphenylacetaldehyde:NADP+ oxidoreductase, EC 1.2.1.5
   H2O + NADP + Protocatechuatealdehyde <=> 2 H+ + NADPH + Homoprotocatechuate  (cytosol)
   Genes: GL538212_1_34
   KEGG R03302; MetaNetX MNXR94839

11. 3,4-Dihydroxymandelaldehyde:NAD+ oxidoreductase, EC 1.2.1.3
   H2O + NAD + 3,4-Dihydroxymandelaldehyde <=> 2 H+ + NADH + Dihydroxymandelic acid  (cytosol)
   Genes: GL538212_1_34
   KEGG R04882; MetaNetX MNXR109188

12. 3,4-Dihydroxymandelaldehyde:NADP+ oxidoreductase, EC 1.2.1.5
   H2O + NADP + 3,4-Dihydroxymandelaldehyde <=> 2 H+ + NADPH + Dihydroxymandelic acid  (cytosol)
   Genes: GL538212_1_34
   KEGG R04883; MetaNetX MNXR109189

13. 3-Methoxy-4-hydroxyphenylacetaldehyde:NAD+ oxidoreductase, EC 1.2.1.5
   H2O + NAD + 3-Methoxy-4-hydroxyphenylacetaldehyde <=> 2 H+ + NADH + Homovanillate  (cytosol)
   Genes: GL538212_1_34
   KEGG R04888; MetaNetX MNXR109194

14. 3-Methoxy-4-hydroxyphenylacetaldehyde:NADP+ oxidoreductase, EC 1.2.1.5
   H2O + NADP + 3-Methoxy-4-hydroxyphenylacetaldehyde <=> 2 H+ + NADPH + Homovanillate  (cytosol)
   Genes: GL538212_1_34
   KEGG R04889; MetaNetX MNXR109195

15. 3-Methoxy-4-hydroxyphenylglycolaldehyde:NAD+ oxidoreductase, EC 1.2.1.3
   H2O + NAD + 3-Methoxy-4-hydroxyphenylglycolaldehyde <=> 2 H+ + NADH + Vanillylmandelic acid  (cytosol)
   Genes: GL538212_1_34
   KEGG R04891; MetaNetX MNXR109196

16. 3-Methoxy-4-hydroxyphenylglycolaldehyde:NADP+ oxidoreductase, EC 1.2.1.5
   H2O + NADP + 3-Methoxy-4-hydroxyphenylglycolaldehyde <=> 2 H+ + NADPH + Vanillylmandelic acid  (cytosol)
   Genes: GL538212_1_34
   KEGG R04892; MetaNetX MNXR109197

17. 3-Methylimidazole acetaldehyde:NAD+ oxidoreductase, EC 1.2.1.5
   H2O + NAD + Methylimidazoleacetaldehyde <=> 2 H+ + NADH + Methylimidazoleacetate  (cytosol)
   Genes: GL538212_1_34
   KEGG R04996; MetaNetX MNXR109276

18. Chloral:NAD(P)+ oxidoreductase, EC 1.2.1.5
   NAD + Chloral hydrate => 2 H+ + NADH + Trichloroacetate  (cytosol)
   Genes: GL538212_1_34
   KEGG R07104; MetaNetX MNXR110812

19. aldehyde dehydrogenase [NAD(P)+], EC 1.2.1.5
   H2O + NAD + Butanal => 2 H+ + NADH + Butyrate  (cytosol)
   Genes: GL538212_1_34

20. aldehyde dehydrogenase (indole-3-acetaldehyde, NADP), mitochondrial, EC 1.2.1.5
   H2O + NADP + Indoleacetaldehyde <=> 2 H+ + NADPH + Indoleacetate  (cytosol)
   Genes: GL538212_1_34

21. aldehyde dehydrogenase [NAD(P)+], EC 1.2.1.5
   H2O + NAD + Decanal <=> 2 H+ + NADH + Decanoate  (cytosol)
   Genes: GL538212_1_34
   MetaNetX MNXR120268

22. aldehyde dehydrogenase [NAD(P)+], EC 1.2.1.5
   H2O + NAD + Dodecanal <=> 2 H+ + NADH + ddca  (cytosol)
   Genes: GL538212_1_34
   MetaNetX MNXR120269

23. aldehyde dehydrogenase [NAD(P)+], EC 1.2.1.5
   H2O + NAD + tetradecanal <=> 2 H+ + NADH + Myristic acid  (cytosol)
   Genes: GL538212_1_34

24. aldehyde dehydrogenase [NAD(P)+], EC 1.2.1.5
   H2O + NAD + pentanal <=> 2 H+ + NADH + Valerate  (cytosol)
   Genes: GL538212_1_34

25. aldehyde dehydrogenase [NAD(P)+], EC 1.2.1.5
   H2O + NAD + hexanal <=> 2 H+ + NADH + Hexanoate  (cytosol)
   Genes: GL538212_1_34

26. aldehyde dehydrogenase [NAD(P)+], EC 1.2.1.5
   H2O + NAD + Heptanal <=> 2 H+ + NADH + HPA  (cytosol)
   Genes: GL538212_1_34

27. aldehyde dehydrogenase [NAD(P)+], EC 1.2.1.5
   H2O + NAD + nonanal <=> 2 H+ + NADH + Nonanoate  (cytosol)
   Genes: GL538212_1_34

28. carboxyphosphamide:NAD+ oxidoreductase, EC 1.2.1.5
   H2O + NAD + Aldophosphamide <=> 2 H+ + NADH + Carboxyphosphamide  (cytosol)
   Genes: GL538212_1_34
   KEGG R08282; MetaNetX MNXR111837

29. carboxyphosphamide:NADP+ oxidoreductase, EC 1.2.1.5
   H2O + NADP + Aldophosphamide <=> 2 H+ + NADPH + Carboxyphosphamide  (cytosol)
   Genes: GL538212_1_34
   KEGG R08283; MetaNetX MNXR111838

30. 3-carbamoyl-2-phenylpropionaldehyde:NAD+ oxidoreductase, EC 1.2.1.5
   H2O + NAD + 3-Carbamoyl-2-phenylpropionaldehyde <=> 2 H+ + NADH + 3-Carbamoyl-2-phenylpropionic acid  (cytosol)
   Genes: GL538212_1_34
   KEGG R08307; MetaNetX MNXR111859

Genes: GL538212_1_34, GL538209_1_27